Sulfur metabolism in an organism or community that the file does not name
Subsystem of NT5008 (franciscozorrilla/melanie_screen_GEMs), a genome-scale metabolic model of an organism or community that the file does not name. It holds 7 reactions and 1 gene.
The model file names no subsystems; reactions are grouped by the subsystem or pathway that their identifiers have in BiGG, VMH, KEGG or MetaCyc, so a group may be only a fragment of its pathway.

- Adenosine 5'-phosphosulfate + Reduced thioredoxin → AMP + 2 H+ + Sulfite + Oxidized thioredoxin in the cytosol. Adenosine 5'-phosphosulfate reductase; (EC 1.8.4.10), no gene assigned.
- 8 H+ + Sulfite + 3 Ferredoxin (reduced form 4:2) → 3 H2O + Hydrogen sulfide + 3 Ferredoxin (oxidized form 4:2) in the cytosol. Sulfite reductase (ferredoxin dependent), encoded by NZ_AAXG02000019_1_63.
- 2 Reduced glutathione + Thiosulfate ⇌ Oxidized glutathione + Hydrogen sulfide + Sulfite in the cytosol. Thiosulfate Reductase (EC 2.8.1.3), no gene assigned.
- 5 H+ + 3 NADPH + Sulfite → 3 H2O + Hydrogen sulfide + 3 NADP+ in the cytosol. Sulfite reductase (NADPH2) (EC 1.8.1.2), encoded by NZ_AAXG02000019_1_63.
- Reduced FMN + O2 + Taurine → Aminoacetaldehyde + FMN + H+ + H2O + Sulfite in the cytosol. FMNH2 dependent monooxygenase, no gene assigned.
- Aminoacetaldehyde + H2O + NAD+ → Glycine + 2 H+ + NADH in the cytosol. Aminoacetaldehyde oxidation, no gene assigned.
- 3 H2O + 3 NADP+ + Methanethiol ⇌ 4 H+ + Methanesulfonate + 3 NADPH in the cytosol. Metanesulfonate reductase  NADPH2 (EC 1.8.2.2), no gene assigned.